One subsystem of NM10 (wtscott31/megasphaera-mjr8396c-gem), a genome-scale metabolic model of an organism or community that the file does not name: 3 reactions and 7 genes.

reaction | equation | compartment | EC | gene rule | PMID
ATP phosphohydrolase (protein-secreting) | H2O + ATP → H+ + ADP + Phosphate | cytosol | 7.1.2.2 | APHY01000028_1_17 or APHY01000035_1_20 or APHY01000036_1_18 or APHY01000076_1_5 or APHY01000083_1_9 | -
phosphate-transporting ATPase | H2O [cytosol] + ATP [cytosol] + Phosphate [extracellular space] → H+ [cytosol] + ADP [cytosol] + 2 Phosphate [cytosol] | several | 7.3.2.1 | APHY01000047_1_18 or APHY01000083_1_9 | -
Arsenite transporter | H+ [extracellular space] + Arsenate [extracellular space] ⇌ H+ [cytosol] + Arsenate [cytosol] | several | - | APHY01000035_1_19 | -

Subsystem: arsenate detoxification I